One subsystem of Brachypodium_distachyon_SEED_model (dengxiao01/model_contorl), a genome-scale metabolic model of Brachypodium distachyon: 21 reactions and 28 genes.
The model file names no subsystems; reactions are grouped by the subsystem or pathway that their identifiers have in BiGG, VMH, KEGG or MetaCyc, so a group may be only a fragment of its pathway.

1. L-Alanine:2-oxoglutarate aminotransferase, EC 2.6.1.2
   2-Oxoglutarate + L-Alanine ⇌ Pyruvate + L-Glutamate  (mitochondria_0)
   Genes: Bradi4g31003.1 or Bradi3g23160.1 or Bradi1g59220.1 or Bradi5g20427.3 or Bradi1g20995.1

2. L-Alanine:glyoxylate aminotransferase, EC 2.6.1.44
   L-Alanine + Glyoxalate ⇌ Pyruvate + Glycine  (mitochondria_0)
   Genes: Bradi3g39750.2 or Bradi2g49257.1 or Bradi1g59220.1 or Bradi2g22410.1 or Bradi1g73120.1 or Bradi1g63030.1

3. L-Glutamate:ammonia ligase (ADP-forming), EC 6.3.1.2
   ATP + NH3 + L-Glutamate → ADP + Phosphate + L-Glutamine + H+  (mitochondria_0)
   Genes: Bradi1g69530.1 or Bradi1g11450.1 or Bradi3g59970.1

4. L-Aspartate:2-oxoglutarate aminotransferase, EC 2.6.1.1
   2-Oxoglutarate + L-Aspartate ⇌ L-Glutamate + Oxaloacetate  (mitochondria_0)
   Genes: Bradi2g50500.1 or Bradi1g38280.1 or Bradi3g09050.3 or Bradi2g56330.1 or Bradi3g54200.1 or Bradi2g24300.2

5. 1 pyrroline 5 carboxylate dehydrogenase m0, EC 1.5.1.12
   2 H2O + NAD + 1-Pyrroline-5-carboxylate ⇌ NADH + L-Glutamate + H+  (mitochondria_0)
   Genes: Bradi2g18550.1

6. L-Alanine:2-oxoglutarate aminotransferase, EC 2.6.1.2
   2-Oxoglutarate + L-Alanine ⇌ Pyruvate + L-Glutamate  (peroxisome_0)
   Genes: Bradi4g31003.1 or Bradi3g23160.1 or Bradi1g59220.1 or Bradi5g20427.3 or Bradi1g20995.1

7. L-Alanine:glyoxylate aminotransferase, EC 2.6.1.44
   L-Alanine + Glyoxalate ⇌ Pyruvate + Glycine  (peroxisome_0)
   Genes: Bradi3g39750.2 or Bradi2g49257.1 or Bradi1g59220.1 or Bradi2g22410.1 or Bradi1g73120.1 or Bradi1g63030.1

8. L-Aspartate:2-oxoglutarate aminotransferase, EC 2.6.1.1
   2-Oxoglutarate + L-Aspartate ⇌ L-Glutamate + Oxaloacetate  (peroxisome_0)
   Genes: Bradi2g50500.1 or Bradi1g38280.1 or Bradi3g09050.3 or Bradi2g56330.1 or Bradi3g54200.1 or Bradi2g24300.2

9. L-Alanine:glyoxylate aminotransferase, EC 2.6.1.44
   L-Alanine + Glyoxalate ⇌ Pyruvate + Glycine  (stroma_0)
   Genes: Bradi3g39750.2 or Bradi2g49257.1 or Bradi1g59220.1 or Bradi2g22410.1 or Bradi1g73120.1 or Bradi1g63030.1

10. L-Alanine:2-oxoglutarate aminotransferase, EC 2.6.1.2
   2-Oxoglutarate + L-Alanine ⇌ Pyruvate + L-Glutamate  (stroma_0)
   Genes: Bradi4g31003.1 or Bradi3g23160.1 or Bradi1g59220.1 or Bradi5g20427.3 or Bradi1g20995.1

11. L-glutamate:NAD+ oxidoreductase (transaminating), EC 1.4.1.14
   NAD + 2 L-Glutamate ⇌ NADH + 2-Oxoglutarate + L-Glutamine + H+  (stroma_0)
   Genes: Bradi2g46670.1 or Bradi2g17192.1

12. L-Aspartate:2-oxoglutarate aminotransferase, EC 2.6.1.1
   2-Oxoglutarate + L-Aspartate ⇌ L-Glutamate + Oxaloacetate  (stroma_0)
   Genes: Bradi2g50500.1 or Bradi1g38280.1 or Bradi3g09050.3 or Bradi2g56330.1 or Bradi3g54200.1 or Bradi2g24300.2

13. L-Glutamate:ammonia ligase (ADP-forming), EC 6.3.1.2
   ATP + NH3 + L-Glutamate → ADP + Phosphate + L-Glutamine + H+  (stroma_0)
   Genes: Bradi1g69530.1 or Bradi1g11450.1 or Bradi3g59970.1

14. L-Citrulline:L-aspartate ligase (AMP-forming), EC 6.3.4.5
   ATP + L-Aspartate + Citrulline → PPi + AMP + 2 H+ + L-Argininosuccinate  (stroma_0)
   Genes: Bradi4g01920.1

15. 2 Nomega L argininosuccinate arginine lyase fumarate forming d0, EC 4.3.2.1
   L-Argininosuccinate ⇌ L-Arginine + Fumarate  (stroma_0)
   Genes: Bradi1g64597.1

16. L-Glutamate:NADP+ oxidoreductase (deaminating), EC 1.4.1.3, 1.4.1.4
   H2O + NADP + L-Glutamate ⇌ NADPH + NH3 + 2-Oxoglutarate + H+  (cytosol_0)
   Genes: Bradi2g41130.1

17. L-Alanine:2-oxoglutarate aminotransferase, EC 2.6.1.2
   2-Oxoglutarate + L-Alanine ⇌ Pyruvate + L-Glutamate  (cytosol_0)
   Genes: Bradi4g31003.1 or Bradi3g23160.1 or Bradi1g59220.1 or Bradi5g20427.3 or Bradi1g20995.1

18. L-Glutamate:ammonia ligase (ADP-forming), EC 6.3.1.2
   ATP + NH3 + L-Glutamate → ADP + Phosphate + L-Glutamine + H+  (cytosol_0)
   Genes: Bradi1g69530.1 or Bradi1g11450.1 or Bradi3g59970.1

19. L-Glutamine amidohydrolase, EC 3.5.1.2, 3.5.1.38, 6.3.5.4
   H2O + L-Glutamine → NH3 + L-Glutamate  (cytosol_0)
   Genes: Bradi1g29020.1

20. L-Aspartate:2-oxoglutarate aminotransferase, EC 2.6.1.1
   2-Oxoglutarate + L-Aspartate ⇌ L-Glutamate + Oxaloacetate  (cytosol_0)
   Genes: Bradi2g50500.1 or Bradi1g38280.1 or Bradi3g09050.3 or Bradi2g56330.1 or Bradi3g54200.1 or Bradi2g24300.2

21. L-aspartate:L-glutamine amido-ligase (AMP-forming), EC 6.3.5.4
   H2O + ATP + L-Aspartate + L-Glutamine → PPi + AMP + L-Glutamate + 2 H+ + L-Asparagine  (cytosol_0)
   Genes: Bradi4g45010.1 or Bradi1g65540.1

Subsystem: Alanine, aspartate and glutamate metabolism